One subsystem of iJV803_M_album_BG8_GEM_R_full_version_updated (bgreen0202/Biol499), a genome-scale metabolic model of an organism or community that the file does not name: 9 reactions and 8 genes.
The model file names no subsystems; reactions are grouped by the subsystem or pathway that their identifiers have in BiGG, VMH, KEGG or MetaCyc, so a group may be only a fragment of its pathway.

1. Maltose alpha-D-glucosylmutase, EC 5.4.99.16
   Maltose-c <-> TRHL-c  (cytosol)
   Genes: Malb_238

2. Amylomaltase (maltotriose), EC 2.4.1.25, 2.4.1.8, 3.2.1.20
   Maltose-c + Amylotriose-c <-> Maltotetraose-c + D-Glucose-c  (cytosol)
   Genes: Malb_68

3. Amylomaltase (maltotetraose), EC 2.4.1.25, 2.4.1.8, 3.2.1.20
   Maltose-c + Maltotetraose-c <-> D-Glucose-c + Maltopentaose-c  (cytosol)
   Genes: Malb_68

4. Amylomaltase (maltopentaose), EC 2.4.1.25, 2.4.1.8, 3.2.1.20
   Maltose-c + Maltopentaose-c <-> D-Glucose-c + Maltohexaose-c  (cytosol)
   Genes: Malb_68

5. alpha,alpha-Trehalose glucohydrolase, EC 3.2.1.28
   2 D-Glucose-c -> H2O-e + TRHL-c  (cytosol)

6. Sucrose:orthophosphate alpha-D-glucosyltransferase, EC 2.4.1.7
   Phosphate-e + Sucrose-c <-> Glucose-1-phosphate-c + D-Fructose-c  (cytosol)
   Genes: Malb_443

7. ATP:alpha-D-glucose-1-phosphate adenyltransferase, EC 2.7.7.27
   ATP-c + Glucose-1-phosphate-c -> PPi-e + ADPglucose-c  (cytosol)
   Genes: Malb_408 or Malb_1922 or Malb_1174 or Malb_513

8. GTP:alpha-D-glucose-1-phosphate guanylyltransferase, EC 2.7.7.34
   GTP-c + Glucose-1-phosphate-c <-> PPi-e + GDP-glucose-c  (cytosol)
   Genes: Malb_1207

9. 1,4-alpha-D-Glucan:orthophosphate alpha-D-glucosyltransferase, EC 2.4.1.1
   Phosphate-e + Starch-c -> Glucose-1-phosphate-c + Amylose-c  (cytosol)

Genes: Malb_68, Malb_238, Malb_408, Malb_1922, Malb_1174, Malb_513, Malb_443, Malb_1207

Subsystem: Starch and sucrose metabolism